Pathway: Ubiquinone and other terpenoid-quinone biosynthesis - Tropheryma whipplei TW08/27
KEGG pathway tws00130
Organism: Tropheryma whipplei TW08/27 (Prokaryotes > Bacteria > Actinomycetota > Tropheryma)
Derived from the reference map by orthology, which does not show that the pathway is active here.
Class: Metabolism > Metabolism of cofactors and vitamins

Ubiquinone (UQ), also called coenzyme Q, and plastoquinone (PQ) are electron carriers in oxidative phosphorylation and photosynthesis, respectively. The quinoid nucleus of ubiquinone is derived from the shikimate pathway; 4-hydroxybenzoate is directly formed from chorismate in bacteria, while it can be formed from either chorismate or tyrosine in yeast. The following biosynthesis of terpenoid moiety involves reactions of prenylation, decarboxylation, and three hydroxylations alternating with three methylations. The order of these reactions are somewhat different between bacteria and yeast. Phylloquinone (vitamin K1), menaquinone (vitamin K2), and tocopherol (vitamin E) are fat-soluble vitamins. Phylloquinone is a compound present in all photosynthetic plants serving as a cofactor for photosystem I-mediated electron transport. Menaquinone is an obligatory component of the electron-transfer pathway in bacteria.

[Menaquinone biosynthesis, chorismate (+ polyprenyl-PP) => menaquinol (module M00116, partly present)]
1. Chorismate <=> Isochorismate (R01717, EC 5.4.4.2). Catalysed by menaquinone-specific isochorismate synthase: TW062.
2. Isochorismate => 2-Succinyl-5-enolpyruvyl-6-hydroxy-3-cyclohexene-1-carboxylate. Isochorismate + 2-Oxoglutarate <=> 2-Succinyl-5-enolpyruvyl-6-hydroxy-3-cyclohexene-1-carboxylate + CO2 (R08165, EC 2.2.1.9). Catalysed by 2-succinyl-5-enolpyruvyl-6-hydroxy-3-cyclohexene-1-carboxylate synthase: menD (TW078).
3. 2-Succinyl-5-enolpyruvyl-6-hydroxy-3-cyclohexene-1-carboxylate => (1R,6R)-6-Hydroxy-2-succinylcyclohexa-2,4-diene-1-carboxylate. Reaction R08166. No gene is listed for this step.
4. (1R,6R)-6-Hydroxy-2-succinylcyclohexa-2,4-diene-1-carboxylate => 2-Succinylbenzoate. 2-Succinylbenzoate + H2O <=> (1R,6R)-6-Hydroxy-2-succinylcyclohexa-2,4-diene-1-carboxylate (R04031, EC 4.2.1.113). Catalysed by o-succinylbenzoate synthase: TW751.
5. 2-Succinylbenzoate => 2-Succinylbenzoyl-CoA. ATP + 2-Succinylbenzoate + CoA <=> AMP + Diphosphate + 2-Succinylbenzoyl-CoA (R04030, EC 6.2.1.26). Catalysed by o-succinylbenzoate---CoA ligase: menE (TW121).
6. 2-Succinylbenzoyl-CoA <=> 1,4-Dihydroxy-2-naphthoyl-CoA. 2-Succinylbenzoyl-CoA <=> 1,4-Dihydroxy-2-naphthoyl-CoA + H2O (R07263, EC 4.1.3.36). Catalysed by naphthoate synthase: menB (TW120).
7. 1,4-Dihydroxy-2-naphthoyl-CoA => 1,4-Dihydroxy-2-naphthoate. Reaction R07262. No gene is listed for this step.
8. 1,4-Dihydroxy-2-naphthoate + all-trans-Polyprenyl diphosphate => Demethylmenaquinol. all-trans-Polyprenyl diphosphate + 1,4-Dihydroxy-2-naphthoate <=> Demethylmenaquinol + Diphosphate + CO2 (R10757, EC 2.5.1.74). Catalysed by 1,4-dihydroxy-2-naphthoate polyprenyltransferase: menA (TW080).
9. Demethylmenaquinol => Menaquinol. Demethylmenaquinol + S-Adenosyl-L-methionine <=> Menaquinol + S-Adenosyl-L-homocysteine (R09736, EC 2.1.1.163). Catalysed by demethylmenaquinone methyltransferase / 2-methoxy-6-polyprenyl-1,4-benzoquinol methylase: TW063.

[Further reactions]
  2-Methoxy-6-all-trans-polyprenyl-1,4-benzoquinol => 5-Methoxy-2-methyl-3-(all-trans-polyprenyl)benzene-1,4-diol. S-Adenosyl-L-methionine + 2-Methoxy-6-all-trans-polyprenyl-1,4-benzoquinol <=> S-Adenosyl-L-homocysteine + 5-Methoxy-2-methyl-3-(all-trans-polyprenyl)benzene-1,4-diol (R09737, EC 2.1.1.201). Catalysed by demethylmenaquinone methyltransferase / 2-methoxy-6-polyprenyl-1,4-benzoquinol methylase: TW063.
  2-Polyprenyl-6-methoxy-1,4-benzoquinone + S-Adenosyl-L-methionine <=> 2-Polyprenyl-3-methyl-6-methoxy-1,4-benzoquinone + S-Adenosyl-L-homocysteine (R08774). Catalysed by demethylmenaquinone methyltransferase / 2-methoxy-6-polyprenyl-1,4-benzoquinol methylase: TW063.

[Compounds on the reference map, across all species]
L-Tyrosine; 4-Hydroxybenzoate; p-Coumaroyl-CoA; Chorismate; Geranyl diphosphate; Geranylgeranyl diphosphate; Ubiquinol; trans-Cinnamate; Homogentisate; 4-Coumarate; Menaquinone; Isochorismate; 3-(4-Hydroxyphenyl)pyruvate; Phylloquinone; alpha-Tocopherol; gamma-Tocopherol; 2-Succinylbenzoate; 4-Hydroxybenzoyl-CoA; 2-Succinylbenzoyl-CoA; Phylloquinol; 1,4-Dihydroxy-2-naphthoate; (R)-3-(4-Hydroxyphenyl)lactate; 4-(beta-D-Glucosyloxy)benzoate; all-trans-Nonaprenyl diphosphate; Phytyl diphosphate; 2-Polyprenylphenol; (1R,6R)-6-Hydroxy-2-succinylcyclohexa-2,4-diene-1-carboxylate; Menaquinol; all-trans-Polyprenyl diphosphate; 4-Hydroxy-3-polyprenylbenzoate; Vitamin K1 epoxide; Spirodilactone; Geranylhydroquinone; 2-Phytyl-1,4-naphthoquinone; delta-Tocopherol; beta-Tocopherol; alpha-Tocotrienol; beta-Tocotrienol; gamma-Tocotrienol; delta-Tocotrienol; 1,4-Dihydroxy-2-naphthoyl-CoA; 2-Methyl-6-phytylquinol; 2,3-Dimethyl-5-phytylquinol; 2-Succinyl-5-enolpyruvyl-6-hydroxy-3-cyclohexene-1-carboxylate; Plastoquinol-9; Futalosine; Dehypoxanthine futalosine; Cyclic dehypoxanthine futalosine; 1,4-Dihydroxy-6-naphthoate; Shikonin; 2-Polyprenyl-6-hydroxyphenol; 2-Polyprenyl-6-methoxyphenol; 3,4-Dihydroxy-5-polyprenylbenzoate; 3-Methoxy-4-hydroxy-5-polyprenylbenzoate; 2-Methyl-6-solanyl-1,4-benzoquinol; Geranyl-hydroxybenzoate; 3''-Hydroxy-geranylhydroquinone; Deoxyshikonin; Dihydroechinofuran; Dihydroshikonofuran; Demethylmenaquinol; 2-Methoxy-6-all-trans-polyprenyl-1,4-benzoquinol; 5-Methoxy-2-methyl-3-(all-trans-polyprenyl)benzene-1,4-diol; 2,3-Epoxymenaquinone; 6-Geranylgeranyl-2-methylbenzene-1,4-diol; 6-Geranylgeranyl-2,3-dimethylbenzene-1,4-diol; 3-[(1-Carboxyvinyl)oxy]benzoate; 6-Amino-6-deoxyfutalosine; Demethylphylloquinol; 3-Demethylubiquinol; 2-Carboxy-1,4-naphthoquinone

[Related pathways]
  Oxidative phosphorylation; Phenylalanine, tyrosine and tryptophan biosynthesis; Terpenoid backbone biosynthesis
